Nitrogen cycle - Bacteroides caccae
KEGG pathway bcac01310
Organism: Bacteroides caccae (Prokaryotes > Bacteria > Bacteroidota > Bacteroides)
Projected from a reference pathway through KEGG orthologs, so not all of it need apply to this organism.
Class: Pathway map

This map is essentially the same as map00910 Nitrogen metabolism, but an emphasis here is how chemical compounds are transformed as a biogeochemical cycle and how different microorganisms are involved in specific transformation processes represented by KEGG module M numbers. They include: nitrogen fixation of converting atmospheric nitrogen to ammonia by diazotrophs, such as Rhizobium and Klebsiella, nitrification or oxidation of ammonia to nitrite and nitrate by denitrifying bacteria, such as Nitrosospira, denitrification or reduction of nitrate ultimately to molecular nitrogen by denitrifying bacteria, such as Pseudomonas, dissimilatory nitrate reduction from nitrate to ammonia by many bacteria including Enterobacteria, and annamox or anaerobic ammonium oxidation for conversion of nitrite and ammonium ion directly to molecular nitrogen by certain Planctomycetota. In the nitrogen cycle, eukaryotes are involved only in the energy-consuming assimilatory nitrate reduction. More details of organism groups responsible for each transformation step can be viewed from Taxonomy mapping.

Reactions:
* Nitrite => Ammonia. Ammonia + 2 H2O + 6 Ferricytochrome c <=> Nitrite + 6 Ferrocytochrome c + 6 H+ (R05712, EC 1.7.2.2). Catalysed by nitrite reductase (cytochrome c-552): CGC64_15415; cytochrome c nitrite reductase small subunit: nrfH (CGC64_15420).
